One subsystem of Skeletal Muscle ['T3(81427)'] (ACabbia/tissueModels-distance), a genome-scale metabolic model of an organism or community that the file does not name: 80 reactions and 6 genes.
The model file names no subsystems; reactions are grouped by the subsystem or pathway that their identifiers have in BiGG, VMH, KEGG or MetaCyc, so a group may be only a fragment of its pathway.

reaction | equation | compartment | EC | gene rule | PMID
carnitine O-aceyltransferase, peroxisomal | (R)-carnitine + propionyl-CoA(4-) <-> coenzyme A(4-) + O-propanoylcarnitine | peroxisome | - | HGNC:2342 | -
transport into the cytosol from peroxisome (carnitine) | O-propanoylcarnitine [peroxisome] -> O-propanoylcarnitine [cytoplasm] | several | - | - | -
transport into the mitochondria from cytosol (carnitine) | O-propanoylcarnitine [cytoplasm] -> O-propanoylcarnitine [mitochondrion] | several | - | HGNC:1421 | -
carnitine O-aceyltransferase, mitochondrial | coenzyme A(4-) + O-propanoylcarnitine <-> (R)-carnitine + propionyl-CoA(4-) | mitochondrion | - | HGNC:2342 | -
2,6 dimethylheptanoly CoA carnitine transferase | coenzyme A(4-) + 2,6 dimethylheptanoyl carnitine <-> (R)-carnitine + 2,6-dimethylheptanoyl-CoA(4-) | mitochondrion | - | - | -
carnitine/acylcarnitine translocase | arachidyl carnitine [cytoplasm] + (R)-carnitine [mitochondrion] -> arachidyl carnitine [mitochondrion] + (R)-carnitine [cytoplasm] | several | - | HGNC:1421 | -
carnitine acyltransferase II | arachidyl carnitine + coenzyme A(4-) -> icosanoyl-CoA + (R)-carnitine | mitochondrion | - | HGNC:2330 | -
carnitine/acylcarnitine translocase | (R)-carnitine [mitochondrion] + O-palmitoyl-L-carnitine [cytoplasm] -> (R)-carnitine [cytoplasm] + O-palmitoyl-L-carnitine [mitochondrion] | several | - | HGNC:1421 | -
carnitine O-palmitoyltransferase | (7Z,10Z,13Z,16Z)-docosatetraenoyl-CoA(4-) + (R)-carnitine -> Adrenyl carnitine + coenzyme A(4-) | cytoplasm | - | HGNC:18540 or HGNC:2328 or HGNC:2329 | -
transport into the mitochondria (carnitine) | Adrenyl carnitine [cytoplasm] -> Adrenyl carnitine [mitochondrion] | several | - | HGNC:1421 | -
carnitine transferase | Adrenyl carnitine + coenzyme A(4-) -> (7Z,10Z,13Z,16Z)-docosatetraenoyl-CoA(4-) + (R)-carnitine | mitochondrion | - | HGNC:2330 | -
carnitine/acylcarnitine translocase | (R)-carnitine [mitochondrion] + stearoylcarnitine [cytoplasm] -> (R)-carnitine [cytoplasm] + stearoylcarnitine [mitochondrion] | several | - | HGNC:1421 | -
carnitine acyltransferase I | icosanoyl-CoA + (R)-carnitine -> arachidyl carnitine + coenzyme A(4-) | cytoplasm | - | HGNC:18540 or HGNC:2328 or HGNC:2329 | -
carnitine O-acetyltransferase | acetyl-CoA(4-) + (R)-carnitine <-> O-acetyl-L-carnitine + coenzyme A(4-) | cytoplasm | 2.3.1.7 | HGNC:2342 | -
DMNONCOACRNCPT1 | (R)-carnitine + 4,8 dimethylnonanoyl-CoA <-> coenzyme A(4-) + O-(4,8-dimethylnonanoyl)carnitine | cytoplasm | - | - | -
4,8 dimethylnonanoyl carnitine transport (mitochondria) | O-(4,8-dimethylnonanoyl)carnitine [cytoplasm] <-> O-(4,8-dimethylnonanoyl)carnitine [mitochondrion] | several | - | - | -
carnitine acyltransferase I | (R)-carnitine + palmitoyl-CoA(4-) -> coenzyme A(4-) + O-palmitoyl-L-carnitine | cytoplasm | 2.3.1.21 | HGNC:18540 or HGNC:2328 or HGNC:2329 | -
production of palmitoleoylcarnitine | (R)-carnitine + (E)-hexadec-2-enoyl-CoA(4-) -> coenzyme A(4-) + O-palmitoleoylcarnitine | cytoplasm | - | HGNC:18540 or HGNC:2328 or HGNC:2329 | -
C161 transport into the mitochondria | O-palmitoleoylcarnitine [cytoplasm] -> O-palmitoleoylcarnitine [mitochondrion] | several | - | HGNC:1421 | -
transport of Hexadecenoyl-CoA into mitochondrial matrix | coenzyme A(4-) + O-palmitoleoylcarnitine -> (R)-carnitine + (E)-hexadec-2-enoyl-CoA(4-) | mitochondrion | - | HGNC:2330 | -
carnitine/acylcarnitine translocase | (R)-carnitine [mitochondrion] + O-tetradecanoyl-L-carnitine [cytoplasm] -> (R)-carnitine [cytoplasm] + O-tetradecanoyl-L-carnitine [mitochondrion] | several | - | HGNC:1421 | -
carnitine O-palmitoyltransferase | (R)-carnitine + (E)-hexadec-2-enoyl-CoA(4-) -> coenzyme A(4-) + trans-Hexadec-2-enoyl carnitine | cytoplasm | - | HGNC:18540 or HGNC:2328 or HGNC:2329 | -
C161 transport into the mitochondria | trans-Hexadec-2-enoyl carnitine [cytoplasm] -> trans-Hexadec-2-enoyl carnitine [mitochondrion] | several | - | HGNC:1421 | -
C161 transport into the mitochondria | coenzyme A(4-) + trans-Hexadec-2-enoyl carnitine -> (R)-carnitine + (E)-hexadec-2-enoyl-CoA(4-) | mitochondrion | - | HGNC:2330 | -
carnitine acyltransferase I | (R)-carnitine + stearoyl-CoA(4-) -> coenzyme A(4-) + stearoylcarnitine | cytoplasm | - | HGNC:18540 or HGNC:2328 or HGNC:2329 | -
transport of Octadecenoyl-CoA into mitochondrial matrix | (R)-carnitine + oleoyl-CoA(4-) -> coenzyme A(4-) + (9E)-octadec-9-enoylcarnitine | cytoplasm | - | HGNC:18540 or HGNC:2329 or HGNC:2328 or HGNC:2329 or HGNC:2329 or HGNC:2329 | -
transport into the mitochondria (carnitine) | (9E)-octadec-9-enoylcarnitine [cytoplasm] -> (9E)-octadec-9-enoylcarnitine [mitochondrion] | several | - | HGNC:1421 | -
transport of Octadecenoyl-CoA into mitochondrial matrix | coenzyme A(4-) + (9E)-octadec-9-enoylcarnitine -> (R)-carnitine + oleoyl-CoA(4-) | mitochondrion | - | HGNC:2330 | -
carnitine transferase | coenzyme A(4-) + (9E)-octadec-9-enoylcarnitine -> (R)-carnitine + trans-2-octadecenoyl-CoA | mitochondrion | - | HGNC:2330 | -
carnitine C20:4 transferase | arachidonoyl-CoA(4-) + (R)-carnitine -> C20:4 carnitine + coenzyme A(4-) | cytoplasm | - | HGNC:18540 or HGNC:2328 or HGNC:2329 | -
arachidonic acid transport into the mitochondria | C20:4 carnitine [cytoplasm] -> C20:4 carnitine [mitochondrion] | several | - | HGNC:1421 | -
arachidonic acid transport into the mitochondria | C20:4 carnitine + coenzyme A(4-) -> arachidonoyl-CoA(4-) + (R)-carnitine | mitochondrion | - | HGNC:2330 | -
carnitine C22:6 transferase | docosahexaenoyl-CoA(4-) + (R)-carnitine -> cervonyl carnitine + coenzyme A(4-) | cytoplasm | - | HGNC:18540 or HGNC:2328 or HGNC:2329 | -
C226 transport into the mitochondria | cervonyl carnitine [cytoplasm] -> cervonyl carnitine [mitochondrion] | several | - | - | -
C226 transport into the mitochondria | cervonyl carnitine + coenzyme A(4-) -> docosahexaenoyl-CoA(4-) + (R)-carnitine | mitochondrion | - | HGNC:2330 | -
carnitine O-palmitoyltransferase | (R)-carnitine + docosa-4,7,10,13,16-pentaenoyl coenzyme A -> coenzyme A(4-) + docosa-4,7,10,13,16-pentaenoyl carnitine | cytoplasm | - | HGNC:18540 or HGNC:2328 or HGNC:2329 | -
transport into the mitochondria (carnitine) | docosa-4,7,10,13,16-pentaenoyl carnitine [cytoplasm] -> docosa-4,7,10,13,16-pentaenoyl carnitine [mitochondrion] | several | - | HGNC:1421 | -
carnitine transferase | coenzyme A(4-) + docosa-4,7,10,13,16-pentaenoyl carnitine -> (R)-carnitine + docosa-4,7,10,13,16-pentaenoyl coenzyme A | mitochondrion | - | HGNC:2330 | -
carnitine O-palmitoyltransferase | (R)-carnitine + all-cis-icosa-8,11,14-trienoyl-CoA -> coenzyme A(4-) + dihomo-gamma-linolenyl carnitine | cytoplasm | - | HGNC:18540 or HGNC:2328 or HGNC:2329 | -
transport into the mitochondria (carnitine) | dihomo-gamma-linolenyl carnitine [cytoplasm] -> dihomo-gamma-linolenyl carnitine [mitochondrion] | several | - | HGNC:1421 | -
carnitine transferase | coenzyme A(4-) + dihomo-gamma-linolenyl carnitine -> (R)-carnitine + all-cis-icosa-8,11,14-trienoyl-CoA | mitochondrion | - | HGNC:2330 | -
carnitine O-palmitoyltransferase | (R)-carnitine + (8Z,11Z,14Z,17Z)-icosatetraenoyl-CoA(4-) -> coenzyme A(4-) + Eicosatetranoyl carnitine | cytoplasm | - | HGNC:18540 or HGNC:2328 or HGNC:2329 | -
transport into the mitochondria (carnitine) | Eicosatetranoyl carnitine [cytoplasm] -> Eicosatetranoyl carnitine [mitochondrion] | several | - | HGNC:1421 | -
carnitine transferase | coenzyme A(4-) + Eicosatetranoyl carnitine -> (R)-carnitine + (8Z,11Z,14Z,17Z)-icosatetraenoyl-CoA(4-) | mitochondrion | - | HGNC:2330 | -
carnitine O-palmitoyltransferase | (R)-carnitine + trans-2-octadecenoyl-CoA -> coenzyme A(4-) + (9E)-octadec-9-enoylcarnitine | cytoplasm | - | HGNC:18540 or HGNC:2328 or HGNC:2329 | -
carnitine fatty-acyl transferase | (R)-carnitine + heptadecanoyl coa -> coenzyme A(4-) + heptadecanoyl carnitine | cytoplasm | - | HGNC:18540 or HGNC:2328 or HGNC:2329 | -
heptadecanoate transport into the mitochondria | heptadecanoyl carnitine [cytoplasm] -> heptadecanoyl carnitine [mitochondrion] | several | - | HGNC:1421 | -
heptadecanoate transport into the mitochondria | coenzyme A(4-) + heptadecanoyl carnitine -> (R)-carnitine + heptadecanoyl coa | mitochondrion | - | HGNC:2330 | -
carnitine O-palmitoyltransferase | (R)-carnitine + linoelaidyl coenzyme A -> coenzyme A(4-) + O-linoelaidylcarnitine | cytoplasm | - | HGNC:18540 or HGNC:2328 or HGNC:2329 | -
transport into the mitochondria (carnitine) | O-linoelaidylcarnitine [cytoplasm] -> O-linoelaidylcarnitine [mitochondrion] | several | - | HGNC:1421 | -
carnitine transferase | coenzyme A(4-) + O-linoelaidylcarnitine -> (R)-carnitine + linoelaidyl coenzyme A | mitochondrion | - | HGNC:2330 | -
carnitine O-palmitoyltransferase | (R)-carnitine + linoleoyl-CoA -> coenzyme A(4-) + O-linoleoylcarnitine | cytoplasm | - | HGNC:18540 or HGNC:2328 or HGNC:2329 | -
transport into the mitochondria (carnitine) | O-linoleoylcarnitine [cytoplasm] -> O-linoleoylcarnitine [mitochondrion] | several | - | - | -
carnitine transferase | coenzyme A(4-) + O-linoleoylcarnitine -> (R)-carnitine + linoleoyl-CoA | mitochondrion | - | HGNC:2330 | -
carnitine O-palmitoyltransferase | (R)-carnitine + alpha-linolenoyl-CoA -> coenzyme A(4-) + alpha-linolenyl carnitine | cytoplasm | - | HGNC:18540 or HGNC:2328 or HGNC:2329 | -
transport into the mitochondria (carnitine) | alpha-linolenyl carnitine [cytoplasm] -> alpha-linolenyl carnitine [mitochondrion] | several | - | HGNC:1421 | -
carnitine transferase | coenzyme A(4-) + alpha-linolenyl carnitine -> (R)-carnitine + alpha-linolenoyl-CoA | mitochondrion | - | HGNC:2330 | -
carnitine O-palmitoyltransferase | (R)-carnitine + gamma-linolenoyl-CoA(4-) -> coenzyme A(4-) + gamma-linolenyl carnitine | cytoplasm | - | HGNC:18540 or HGNC:2328 or HGNC:2329 | -
transport into the mitochondria (carnitine) | gamma-linolenyl carnitine [cytoplasm] -> gamma-linolenyl carnitine [mitochondrion] | several | - | HGNC:1421 | -
carnitine transferase | coenzyme A(4-) + gamma-linolenyl carnitine -> (R)-carnitine + gamma-linolenoyl-CoA(4-) | mitochondrion | - | HGNC:2330 | -
carnitine fatty-acyl transferase | (R)-carnitine + pentadecanoyl Coenzyme A -> coenzyme A(4-) + pendtadenoyl carnitine | cytoplasm | - | HGNC:18540 or HGNC:2328 or HGNC:2329 | -
pentadecanoate transport into the mitochondria | pendtadenoyl carnitine [cytoplasm] -> pendtadenoyl carnitine [mitochondrion] | several | - | HGNC:1421 | -
pentadecanoate transport into the mitochondria | coenzyme A(4-) + pendtadenoyl carnitine -> (R)-carnitine + pentadecanoyl Coenzyme A | mitochondrion | - | HGNC:2330 | -
carnitine fatty-acyl transferase | fatty acyl-CoA + (R)-carnitine -> O-acyl-L-carnitine + coenzyme A(4-) + 4 H+ | cytoplasm | - | HGNC:18540 or HGNC:2328 or HGNC:2329 | -
R group transport into the mitochondria | O-acyl-L-carnitine [cytoplasm] -> O-acyl-L-carnitine [mitochondrion] | several | - | HGNC:1421 | -
R group transport into the mitochondria | O-acyl-L-carnitine + coenzyme A(4-) + 4 H+ -> fatty acyl-CoA + (R)-carnitine | mitochondrion | - | HGNC:2330 | -
carnitine O-palmitoyltransferase | (R)-carnitine + (6Z,9Z,12Z,15Z)-octadecatetraenoyl-CoA(4-) -> coenzyme A(4-) + stearidonyl carnitine | cytoplasm | - | HGNC:18540 or HGNC:2328 or HGNC:2329 | -
transport into the mitochondria (carnitine) | stearidonyl carnitine [cytoplasm] -> stearidonyl carnitine [mitochondrion] | several | - | HGNC:1421 | -
carnitine transferase | coenzyme A(4-) + stearidonyl carnitine -> (R)-carnitine + (6Z,9Z,12Z,15Z)-octadecatetraenoyl-CoA(4-) | mitochondrion | - | HGNC:2330 | -
carnitine O-palmitoyltransferase | (R)-carnitine + (5Z,8Z,11Z,14Z,17Z)-icosapentaenoyl-CoA(4-) -> coenzyme A(4-) + Timnodonyl carnitine | cytoplasm | - | HGNC:18540 or HGNC:2328 or HGNC:2329 | -
transport into the mitochondria (carnitine) | Timnodonyl carnitine [cytoplasm] -> Timnodonyl carnitine [mitochondrion] | several | - | HGNC:1421 | -
carnitine transferase | coenzyme A(4-) + Timnodonyl carnitine -> (R)-carnitine + (5Z,8Z,11Z,14Z,17Z)-icosapentaenoyl-CoA(4-) | mitochondrion | - | HGNC:2330 | -
carnitine acyltransferase I | (R)-carnitine + myristoyl-CoA(4-) -> coenzyme A(4-) + O-tetradecanoyl-L-carnitine | cytoplasm | - | HGNC:18540 or HGNC:2328 or HGNC:2329 | -
carnitine O-palmitoyltransferase | (R)-carnitine + (11E)-octadecenoyl-CoA(4-) -> coenzyme A(4-) + (R)-oleoylcarnitine | cytoplasm | - | HGNC:18540 or HGNC:2328 or HGNC:2329 | -
transport into the mitochondria (carnitine) | (R)-oleoylcarnitine [cytoplasm] -> (R)-oleoylcarnitine [mitochondrion] | several | - | HGNC:1421 | -
carnitine transferase | coenzyme A(4-) + (R)-oleoylcarnitine -> (R)-carnitine + (11E)-octadecenoyl-CoA(4-) | mitochondrion | - | HGNC:2330 | -
carnitine acyltransferase II | coenzyme A(4-) + O-tetradecanoyl-L-carnitine -> (R)-carnitine + myristoyl-CoA(4-) | mitochondrion | - | HGNC:2330 | -
carnitine acyltransferase II | coenzyme A(4-) + stearoylcarnitine -> (R)-carnitine + stearoyl-CoA(4-) | mitochondrion | - | HGNC:2330 | -
carnitine acyltransferase II | coenzyme A(4-) + O-palmitoyl-L-carnitine -> (R)-carnitine + palmitoyl-CoA(4-) | mitochondrion | 2.3.1.21 | HGNC:2330 | -
2,6 dimethylheptanoyl crn transport | 2,6 dimethylheptanoyl carnitine [cytoplasm] <-> 2,6 dimethylheptanoyl carnitine [mitochondrion] | several | - | - | -

Subsystem: Carnitine shuttle